Anthocyanin biosynthesis in Lacticaseibacillus casei
Subsystem of Lactobacillus casei strain P1 (Tjmoutinho/Lactobacillus), a genome-scale metabolic model of Lacticaseibacillus casei. It holds 6 reactions and 1 gene.
The model file names no subsystems; reactions are grouped by the subsystem or pathway that their identifiers have in BiGG, VMH, KEGG or MetaCyc, so a group may be only a fragment of its pathway.

reaction | equation | compartment | EC | gene rule | PMID
rxn07670_c: hydroxycinnamoyl-CoA:anthocyanidin 3,5-diglucoside 5-O-glucoside-6'''-O-hydroxycinnamoyltransferase | 4-Coumaroyl-CoA + Pelargonin ⇌ CoA + Pelargonidin 3-O-beta-D-glucoside 5-O-(6-coumaroyl-beta-D-glucoside) | cytosol | 2.3.1.153 | 1582__SBML_DOTiSBML_DOT__peg_._1958 | -
rxn07721_c: hydroxycinnamoyl-CoA:anthocyanidin 3,5-diglucoside 5-O-glucoside-6'''-O-hydroxycinnamoyltransferase | Caffeoyl-CoA + Cyanin ⇌ CoA + Cyanidin 3-glucoside 5-caffeoylglucoside | cytosol | 2.3.1.153 | 1582__SBML_DOTiSBML_DOT__peg_._1958 | -
rxn07734_c: hydroxycinnamoyl-CoA:anthocyanidin 3,5-diglucoside 5-O-glucoside-6'''-O-hydroxycinnamoyltransferase | Caffeoyl-CoA + Delphin ⇌ CoA + Delphinidin 3-glucoside 5-caffoyl-glucoside | cytosol | 2.3.1.153 | 1582__SBML_DOTiSBML_DOT__peg_._1958 | -
rxn07673_c: hydroxycinnamoyl-CoA:anthocyanidin 3,5-diglucoside 5-O-glucoside-6'''-O-hydroxycinnamoyltransferase | 4-Coumaroyl-CoA + Delphin ⇌ CoA + Delphinidin 3-O-beta-D-glucoside 5-O-(6-coumaroyl-beta-D-glucoside) | cytosol | 2.3.1.153 | 1582__SBML_DOTiSBML_DOT__peg_._1958 | -
rxn07720_c: hydroxycinnamoyl-CoA:anthocyanidin 3,5-diglucoside 5-O-glucoside-6'''-O-hydroxycinnamoyltransferase | Caffeoyl-CoA + Pelargonin ⇌ CoA + Pelargonidin 3-glucoside 5-caffeoylglucoside | cytosol | 2.3.1.153 | 1582__SBML_DOTiSBML_DOT__peg_._1958 | -
rxn07672_c: hydroxycinnamoyl-CoA:anthocyanidin 3,5-diglucoside 5-O-glucoside-6'''-O-hydroxycinnamoyltransferase | 4-Coumaroyl-CoA + Cyanin ⇌ CoA + Cyanidin 3-O-beta-D-glucoside 5-O-(6-coumaroyl-beta-D-glucoside) | cytosol | 2.3.1.153 | 1582__SBML_DOTiSBML_DOT__peg_._1958 | -